Fatty acid biosynthesis in Ruminococcus sp. CAG:330
Subsystem of 1262954.0 (lanl/friendlyNets), a genome-scale metabolic model of Ruminococcus sp. CAG:330. It holds 24 reactions and 14 genes.
The model file names no subsystems; reactions are grouped by the subsystem or pathway that their identifiers have in BiGG, VMH, KEGG or MetaCyc, so a group may be only a fragment of its pathway.

1. (3R)-3-Hydroxybutanoyl-[acyl-carrier-protein] hydro-lyase (rxn05334_c0), EC 2.3.1.85, 2.3.1.86, 4.2.1.58
   (R)-3-Hydroxyoctanoyl-[acyl-carrier protein] <=> (2E)-Octenoyl-[acp] + H2O  (cytosol)
   Genes: CDE12469.1

2. (3R)-3-Hydroxybutanoyl-[acyl-carrier-protein] hydro-lyase (rxn05329_c0), EC 4.2.1.58
   (R)-3-Hydroxybutanoyl-[acyl-carrier protein] <=> But-2-enoyl-[acyl-carrier protein] + H2O  (cytosol)
   Genes: CDE12469.1

3. (3R)-3-Hydroxypalmitoyl-[acyl-carrier-protein] hydro-lyase (rxn05335_c0), EC 2.3.1.85, 2.3.1.86, 4.2.1.59
   HMA <=> (2E)-Tetradecenoyl-[acp] + H2O  (cytosol)
   Genes: CDE12469.1

4. (3R)-3-Hydroxypalmitoyl-[acyl-carrier-protein]:NADP+ oxidoreductase (rxn05336_c0), EC 1.1.1.100, 2.3.1.85, 2.3.1.86
   R-3-hydroxypalmitoyl-acyl-carrierprotein- + NADP <=> 3-oxohexadecanoyl-acp + NADPH  (cytosol)
   Genes: CDE12472.1

5. (3R)-3-Hydroxydodecanoyl-[acyl-carrier-protein]:NADP+ oxidoreductase (rxn05340_c0), EC 1.1.1.100, 2.3.1.85, 2.3.1.86
   D-3-Hydroxydodecanoyl-[acp] + NADP <=> NADPH + 3-oxododecanoyl-acp  (cytosol)
   Genes: CDE12472.1

6. (3R)-3-Hydroxydecanoyl-[acyl-carrier-protein]:NADP+ oxidoreductase (rxn05338_c0), EC 1.1.1.100, 2.3.1.85, 2.3.1.86
   (R)-3-Hydroxydecanoyl-[acyl-carrier protein] + NADP <=> 3-oxodecanoyl-acp + NADPH + H+  (cytosol)
   Genes: CDE12472.1

7. (3R)-3-Hydroxyhexanoyl-[acyl-carrier-protein]:NADP+ oxidoreductase (rxn05337_c0), EC 1.1.1.100, 2.3.1.85, 2.3.1.86
   D-3-Hydroxyhexanoyl-[acp] + NADP <=> NADPH + 3-Oxohexanoyl-[acp]  (cytosol)
   Genes: CDE12472.1

8. (3R)-3-Hydroxybutanoyl-[acyl-carrier-protein] hydro-lyase (rxn05330_c0), EC 2.3.1.85, 2.3.1.86, 4.2.1.58
   D-3-Hydroxyhexanoyl-[acp] <=> (2E)-Hexenoyl-[acp] + H2O  (cytosol)
   Genes: CDE12469.1

9. (3R)-3-Hydroxybutanoyl-[acyl-carrier protein]:NADP+ oxidoreductase (rxn05339_c0), EC 1.1.1.100, 2.3.1.85, 2.3.1.86
   NADP + (R)-3-Hydroxybutanoyl-[acyl-carrier protein] <=> NADPH + Acetoacetyl-ACP  (cytosol)
   Genes: CDE12472.1

10. Palmitate:CoA ligase (AMP-forming) (rxn00947_c0), EC 6.2.1.3
   ATP + CoA + Palmitate => Palmitoyl-CoA + PPi + AMP + H+  (cytosol)
   Genes: CDE12860.1 or CDE12859.1 or CDE11799.1

11. (3R)-3-Hydroxytetradecanoyl-[acyl-carrier-protein]:NADP+ oxidoreductase (rxn05342_c0), EC 1.1.1.100, 2.3.1.85, 2.3.1.86
   NADP + HMA <=> NADPH + 3-oxotetradecanoyl-acp  (cytosol)
   Genes: CDE12472.1

12. (3R)-3-Hydroxybutanoyl-[acyl-carrier-protein] hydro-lyase (rxn05331_c0), EC 2.3.1.85, 2.3.1.86, 4.2.1.58
   D-3-Hydroxydodecanoyl-[acp] <=> (2E)-Dodecenoyl-[acp] + H2O  (cytosol)
   Genes: CDE12469.1

13. Acetyl-CoA:carbon-dioxide ligase (ADP-forming) (rxn00533_c0), EC 6.4.1.2
   ATP + Acetyl-CoA + H2CO3 => ADP + Phosphate + H+ + Malonyl-CoA  (cytosol)
   Genes: CDE12467.1 or CDE12466.1

14. Malonyl-CoA:[acyl-carrier-protein] S-malonyltransferase (rxn05465_c0), EC 2.3.1.39, 2.3.1.85, 2.3.1.86
   H+ + Malonyl-CoA + ACP <=> CoA + Malonyl-acyl-carrierprotein-  (cytosol)
   Genes: CDE13057.1 or CDE12475.1 or CDE13552.1 or CDE12465.1

15. butyryl-[acyl-carrier protein]:malonyl-[acyl-carrier-protein] C-acyltransferase (decarboxylating) (rxn05346_c0), EC 2.3.1.179, 2.3.1.180, 2.3.1.41
   Butyryl-ACP + Malonyl-acyl-carrierprotein- => 3-Oxohexanoyl-[acp] + CO2 + ACP  (cytosol)
   Genes: CDE12471.1

16. acetyl-CoA:[acyl-carrier-protein] S-acetyltransferase (rxn05349_c0), EC 2.3.1.179, 2.3.1.180, 2.3.1.38
   Acetyl-CoA + ACP <=> CoA + Acetyl-ACP  (cytosol)
   Genes: CDE13552.1 or CDE12465.1

17. Acyl-[acyl-carrier-protein]:malonyl-[acyl-carrier-protein] C-acyltransferase (decarboxylating) (rxn05347_c0), EC 2.3.1.179, 2.3.1.180, 2.3.1.41
   Acetyl-ACP + Malonyl-acyl-carrierprotein- => CO2 + Acetoacetyl-ACP + ACP  (cytosol)
   Genes: CDE12471.1

18. hexanoyl-[acyl-carrier protein]:malonyl-[acyl-carrier-protein] C-acyltransferase (decarboxylating) (rxn05350_c0), EC 2.3.1.179, 2.3.1.180, 2.3.1.41
   Hexanoyl-ACP + H+ + Malonyl-acyl-carrierprotein- => 3-oxooctanoyl-acp + CO2 + ACP  (cytosol)
   Genes: CDE12471.1

19. (3R)-3-Hydroxyoctanoyl-[acyl-carrier-protein]:NADP+ oxidoreductase (rxn05341_c0), EC 1.1.1.100, 2.3.1.85, 2.3.1.86
   NADP + (R)-3-Hydroxyoctanoyl-[acyl-carrier protein] <=> NADPH + H+ + 3-oxooctanoyl-acp  (cytosol)
   Genes: CDE12472.1

20. FabH (rxn08766_c0), EC 2.3.1.180
   Acetyl-CoA + Malonyl-acyl-carrierprotein- => Acetoacetyl-ACP + CoA + CO2  (cytosol)
   Genes: CDE11798.1 or CDE12474.1

21. Decanoyl-[acyl-carrier protein]:malonyl-[acyl-carrier-protein] C-acyltransferase (decarboxylating) (rxn05348_c0), EC 2.3.1.179, 2.3.1.180, 2.3.1.41
   Decanoyl-ACP + Malonyl-acyl-carrierprotein- => 3-oxododecanoyl-acp + CO2 + ACP  (cytosol)
   Genes: CDE12471.1

22. dodecanoyl-[acyl-carrier-protein]:malonyl-[acyl-carrier-protein] C-acyltransferase (decarboxylating) (rxn05345_c0), EC 2.3.1.179, 2.3.1.180, 2.3.1.41
   Dodecanoyl-ACP + Malonyl-acyl-carrierprotein- => 3-oxotetradecanoyl-acp + CO2 + ACP  (cytosol)
   Genes: CDE12471.1

23. Tetradecanoyl-[acyl-carrier protein]:malonyl-[acyl-carrier-protein] C-acyltransferase (decarboxylating) (rxn05344_c0), EC 2.3.1.179, 2.3.1.180, 2.3.1.41
   Myristoyl-ACP + Malonyl-acyl-carrierprotein- => CO2 + 3-oxohexadecanoyl-acp + ACP  (cytosol)
   Genes: CDE12471.1

24. Octanoyl-[acyl-carrier protein]:malonyl-[acyl-carrier-protein] C-acyltransferase (decarboxylating) (rxn05343_c0), EC 2.3.1.179, 2.3.1.180, 2.3.1.41
   Octanoyl-ACP + Malonyl-acyl-carrierprotein- => CO2 + 3-oxodecanoyl-acp + ACP  (cytosol)
   Genes: CDE12471.1

Genes: CDE12469.1, CDE12471.1, CDE11798.1, CDE12474.1, CDE12472.1, CDE13057.1, CDE12475.1, CDE13552.1, CDE12465.1, CDE12860.1, CDE12859.1, CDE11799.1, CDE12467.1, CDE12466.1